Cobalamin transport and metabolism - Escherichia coli DH1
KEGG pathway edh04980
Organism: Escherichia coli DH1 (Prokaryotes > Bacteria > Enterobacteria > Escherichia)
Projected from a reference pathway through KEGG orthologs, so not all of it need apply to this organism.
Class: Organismal Systems > Digestive system

## Interactions and regulation (reference wiring, genes placed by orthology)
  Cobamide coenzyme activates EcDH1_0776 [MUT].
  Cobamide coenzyme binds EcDH1_0775 [MMAA].
  EcDH1_0775 [MMAA] binds EcDH1_0776 [MUT].

## Genes
  EcDH1_0775: LAO/AO transport system ATPase [K07588; EC 3.6.5.-]
  EcDH1_0776: methylmalonyl-CoA mutase, large subunit [K01847; EC 5.4.99.2]
  EcDH1_3978: methionine synthase [K00548; EC 2.1.1.13]
